S87_minglc_871_04-11-2021 (andreas-wagner-uzh/community-assembly-2022): Tryptophan metabolism
Organism: an organism or community that the file does not name
5 reactions.
The model file names no subsystems; reactions are grouped by the subsystem or pathway that their identifiers have in BiGG, VMH, KEGG or MetaCyc, so a group may be only a fragment of its pathway.

1. L-Kynurenine hydrolase
   H2O + L-Kynurenine -> L-Alanine + anth  (cytosol)

2. L-Tryptophan:oxygen oxidoreductase (deaminating)
   H2O + O2 + L-Tryptophan -> NH3 + H2O2 + Indolepyruvate  (cytosol)

3. 2-Oxoadipate:lipoamde 2-oxidoreductase(decarboxylating and
   NAD + CoA + 2-Oxoadipate -> NADH + CO2 + H+ + Glutaryl-CoA  (cytosol)

4. rxn02989
   H2O + quln <-> 2-Amino-3-carboxymuconate semialdehyde  (cytosol)

5. L-Kynurenine:2-oxoglutarate aminotransferase
   2-Oxoglutarate + L-Kynurenine -> L-Glutamate + 4-(2-Aminophenyl)-2,4-dioxobutanoate  (cytosol)